One subsystem of SRR9220406.asm1 (Gibbons-Lab/2021_microbiome_course_data), a genome-scale metabolic model of an organism or community that the file does not name: 31 reactions and 36 genes.
The model file names no subsystems; reactions are grouped by the subsystem or pathway that their identifiers have in BiGG, VMH, KEGG or MetaCyc, so a group may be only a fragment of its pathway.

1. Phosphoribosylaminoimidazole carboxylase (mutase rxn), EC 5.4.99.18
   5-amino-1-(5-phospho-D-ribosyl)imidazole-4-carboxylate <-> 5-phosphoribosyl-5-carboxyaminoimidazole  (cytosol)
   Genes: k141_109_12

2. Aminoimidazole riboside kinase
   Aminoimidazole-riboside + ATP -> ADP + 5-amino-1-(5-phospho-D-ribosyl)imidazole + 3 H+  (cytosol)
   Genes: k141_81_35

3. Phosphoribosylaminoimidazole carboxylase, EC 6.3.4.18
   5-amino-1-(5-phospho-D-ribosyl)imidazole + ATP + Bicarbonate -> 5-phosphoribosyl-5-carboxyaminoimidazole + ADP + H+ + Phosphate  (cytosol)
   Genes: k141_109_11

4. Aspartate carbamoyltransferase, EC 2.1.3.2
   L-Aspartate + Carbamoyl phosphate -> N-Carbamoyl-L-aspartate + H+ + Phosphate  (cytosol)
   Genes: k141_194_60 or k141_47_28 or (k141_47_28 and k141_47_29)

5. Dihydroorotase, EC 3.5.2.3
   (S)-Dihydroorotate + H2O <-> N-Carbamoyl-L-aspartate + H+  (cytosol)
   Genes: k141_109_1 or k141_157_24 or k141_163_61 or k141_47_28

6. CTP synthase (glutamine), EC 6.3.4.2
   ATP + L-Glutamine + H2O + UTP -> ADP + CTP + L-Glutamate + 2 H+ + Phosphate  (cytosol)
   Genes: k141_106_216

7. Dihydoorotic acid dehydrogenase (quinone8)
   (S)-Dihydroorotate + Ubiquinone-8 -> Orotate + Ubiquinol-8  (cytosol)
   Genes: k141_157_122

8. Orotate phosphoribosyltransferase, EC 2.4.2.10
   Orotidine 5'-phosphate + Diphosphate <-> Orotate + 5-Phospho-alpha-D-ribose 1-diphosphate  (cytosol)
   Genes: k141_137_15

9. Glutamine phosphoribosyldiphosphate amidotransferase, EC 2.4.2.14
   L-Glutamine + H2O + 5-Phospho-alpha-D-ribose 1-diphosphate -> L-Glutamate + Diphosphate + 5-Phospho-beta-D-ribosylamine  (cytosol)
   Genes: k141_81_71

10. Phosphoribosylglycinamide synthase, EC 6.3.4.13
   ATP + Glycine + 5-Phospho-beta-D-ribosylamine <-> ADP + N1-(5-Phospho-D-ribosyl)glycinamide + H+ + Phosphate  (cytosol)
   Genes: k141_46_2

11. Phosphoribosylglycinamide formyltransferase, EC 2.1.2.2
   10-Formyltetrahydrofolate + N1-(5-Phospho-D-ribosyl)glycinamide <-> N2-Formyl-N1-(5-phospho-D-ribosyl)glycinamide + H+ + 5,6,7,8-Tetrahydrofolate  (cytosol)
   Genes: k141_134_8 or k141_139_238 or k141_46_2

12. Phosphoribosylformylglycinamidine synthase, EC 6.3.5.3
   ATP + N2-Formyl-N1-(5-phospho-D-ribosyl)glycinamide + L-Glutamine + H2O -> ADP + 2-(Formamido)-N1-(5-phospho-D-ribosyl)acetamidine + L-Glutamate + 2 H+ + Phosphate  (cytosol)
   Genes: k141_1_109

13. Phosphoribosylaminoimidazole synthase, EC 6.3.3.1
   ATP + 2-(Formamido)-N1-(5-phospho-D-ribosyl)acetamidine -> ADP + 5-amino-1-(5-phospho-D-ribosyl)imidazole + H+ + Phosphate  (cytosol)
   Genes: k141_134_9 or k141_46_2

14. Phosphoribosylaminoimidazolecarboxamide formyltransferase, EC 2.1.2.3
   10-Formyltetrahydrofolate + 5-Amino-1-(5-Phospho-D-ribosyl)imidazole-4-carboxamide <-> 5-Formamido-1-(5-phospho-D-ribosyl)imidazole-4-carboxamide + 5,6,7,8-Tetrahydrofolate  (cytosol)
   Genes: k141_46_1

15. IMP cyclohydrolase, EC 2.1.2.3, 3.5.4.10
   H2O + IMP <-> 5-Formamido-1-(5-phospho-D-ribosyl)imidazole-4-carboxamide  (cytosol)
   Genes: k141_46_1

16. GAR transformylase-T, EC 2.1.2.-
   ATP + Formate + N1-(5-Phospho-D-ribosyl)glycinamide -> ADP + N2-Formyl-N1-(5-phospho-D-ribosyl)glycinamide + H+ + Phosphate  (cytosol)
   Genes: k141_134_8 or k141_139_238

17. Dihydroorotic acid (menaquinone-8)
   (S)-Dihydroorotate + Menaquinone 8 -> Menaquinol 8 + Orotate  (cytosol)
   Genes: k141_157_122

18. Dihydoorotic acid dehydrogenase  irreversible, EC 1.3.99.11
   (S)-Dihydroorotate + O2 -> Hydrogen peroxide + Orotate  (cytosol)
   Genes: k141_101_80 or k141_157_122

19. Orotidine-5'-phosphate decarboxylase, EC 4.1.1.23
   H+ + Orotidine 5'-phosphate -> CO2 + UMP  (cytosol)
   Genes: k141_137_15 or k141_21_29

20. Phosphoribosylaminoimidazolesuccinocarboxamide synthase, EC 6.3.2.6
   5-amino-1-(5-phospho-D-ribosyl)imidazole-4-carboxylate + L-Aspartate + ATP -> (S)-2-[5-Amino-1-(5-phospho-D-ribosyl)imidazole-4-carboxamido]succinate + ADP + H+ + Phosphate  (cytosol)
   Genes: k141_134_32

21. Adenylosuccinate lyase, EC 4.3.2.2
   (S)-2-[5-Amino-1-(5-phospho-D-ribosyl)imidazole-4-carboxamido]succinate <-> 5-Amino-1-(5-Phospho-D-ribosyl)imidazole-4-carboxamide + Fumarate  (cytosol)
   Genes: k141_22_9

22. Adenylsuccinate lyase, EC 4.3.2.2
   N6-(1,2-Dicarboxyethyl)-AMP <-> AMP + Fumarate  (cytosol)
   Genes: k141_22_9

23. Fumarate dependent DHORD, EC 1.3.98.1
   (S)-Dihydroorotate + Fumarate -> Orotate + Succinate  (cytosol)
   Genes: k141_157_122

24. Pseudouridine kinase
   ATP + Pseudouridine -> ADP + H+ + Pseudouridine 5 phosphate  (cytosol)
   Genes: k141_101_99

25. YUMP synthetase
   Alpha-D-Ribose 5-phosphate + Uracil <-> H2O + Pseudouridine 5 phosphate  (cytosol)
   Genes: k141_101_98 or k141_168_151 or k141_194_85 or (k141_101_117 and k141_156_3 and k141_21_15)

26. Adenylosuccinate synthase, EC 6.3.4.4
   L-Aspartate + GTP + IMP -> N6-(1,2-Dicarboxyethyl)-AMP + GDP + 2 H+ + Phosphate  (cytosol)
   Genes: k141_84_165

27. Guanylate kinase  GMPdATP, EC 2.7.4.8
   DATP + GMP <-> DADP + GDP  (cytosol)
   Genes: k141_137_9

28. GMP reductase, EC 1.7.1.7
   GMP + 2 H+ + Nicotinamide adenine dinucleotide phosphate - reduced -> IMP + Nicotinamide adenine dinucleotide phosphate + Ammonium  (cytosol)
   Genes: k141_194_129

29. IMP dehydrogenase, EC 1.1.1.205
   H2O + IMP + Nicotinamide adenine dinucleotide -> H+ + Nicotinamide adenine dinucleotide - reduced + Xanthosine 5'-phosphate  (cytosol)
   Genes: k141_197_35 or k141_1_56

30. GMP synthase, EC 6.3.5.2
   ATP + Ammonium + Xanthosine 5'-phosphate -> AMP + GMP + 2 H+ + Diphosphate  (cytosol)
   Genes: k141_1_55

31. GMP synthase, EC 6.3.5.2
   ATP + L-Glutamine + H2O + Xanthosine 5'-phosphate -> AMP + L-Glutamate + GMP + 2 H+ + Diphosphate  (cytosol)
   Genes: k141_1_55

Subsystem: Purine and Pyrimidine Biosynthesis